One subsystem of Andres (Talon-Jost/SynCom), a genome-scale metabolic model of an organism or community that the file does not name: 60 reactions and 37 genes (part 2 of 2).

reaction | equation | compartment | EC | gene rule | PMID
N4-Acetylaminobutanal:NAD+ oxidoreductase | H2O + NAD + N4-Acetylaminobutanal <-> 2 H+ + NADH + 4-Acetamidobutanoate | cytosol | 1.2.1.3, 1.1.1.70 | gnl_DSMZ_unitig_0_quiver_consensus_1266793_1265372 or gnl_DSMZ_unitig_0_quiver_consensus_1271596_1270181 or gnl_DSMZ_unitig_0_quiver_consensus_2336076_2337554 or gnl_DSMZ_unitig_0_quiver_consensus_240730_242166 or gnl_DSMZ_unitig_0_quiver_consensus_2675802_2677316 or gnl_DSMZ_unitig_0_quiver_consensus_3129301_3130752 or gnl_DSMZ_unitig_0_quiver_consensus_3474543_3475964 or gnl_DSMZ_unitig_0_quiver_consensus_3929091_3930542 or gnl_DSMZ_unitig_0_quiver_consensus_398718_397255 or gnl_DSMZ_unitig_0_quiver_consensus_4062040_4060589 or gnl_DSMZ_unitig_0_quiver_consensus_4098407_4096932 or gnl_DSMZ_unitig_0_quiver_consensus_4192410_4190968 or gnl_DSMZ_unitig_0_quiver_consensus_4339104_4340543 or gnl_DSMZ_unitig_0_quiver_consensus_5575875_5574460 or gnl_DSMZ_unitig_0_quiver_consensus_6231957_6233459 or gnl_DSMZ_unitig_0_quiver_consensus_6529508_6530965 or gnl_DSMZ_unitig_0_quiver_consensus_6630116_6631471 or gnl_DSMZ_unitig_0_quiver_consensus_6859512_6858040 | -
Chloroacetaldehyde:NAD+ oxidoreductase | H2O + NAD + 2-Chloroethanal <-> 2 H+ + NADH + Chloroacetic acid | cytosol | 1.2.1.3, 1.1.1.70 | gnl_DSMZ_unitig_0_quiver_consensus_1266793_1265372 or gnl_DSMZ_unitig_0_quiver_consensus_1271596_1270181 or gnl_DSMZ_unitig_0_quiver_consensus_2336076_2337554 or gnl_DSMZ_unitig_0_quiver_consensus_240730_242166 or gnl_DSMZ_unitig_0_quiver_consensus_2675802_2677316 or gnl_DSMZ_unitig_0_quiver_consensus_3129301_3130752 or gnl_DSMZ_unitig_0_quiver_consensus_3474543_3475964 or gnl_DSMZ_unitig_0_quiver_consensus_3929091_3930542 or gnl_DSMZ_unitig_0_quiver_consensus_398718_397255 or gnl_DSMZ_unitig_0_quiver_consensus_4062040_4060589 or gnl_DSMZ_unitig_0_quiver_consensus_4098407_4096932 or gnl_DSMZ_unitig_0_quiver_consensus_4192410_4190968 or gnl_DSMZ_unitig_0_quiver_consensus_4339104_4340543 or gnl_DSMZ_unitig_0_quiver_consensus_5575875_5574460 or gnl_DSMZ_unitig_0_quiver_consensus_6231957_6233459 or gnl_DSMZ_unitig_0_quiver_consensus_6529508_6530965 or gnl_DSMZ_unitig_0_quiver_consensus_6630116_6631471 or gnl_DSMZ_unitig_0_quiver_consensus_6859512_6858040 | -
Aldehyde:NAD+ oxidoreductase | H2O + NAD + Perillaldehyde <-> 2 H+ + NADH + Perillic acid | cytosol | 1.2.1.3, 1.1.1.70 | gnl_DSMZ_unitig_0_quiver_consensus_1266793_1265372 or gnl_DSMZ_unitig_0_quiver_consensus_1271596_1270181 or gnl_DSMZ_unitig_0_quiver_consensus_2336076_2337554 or gnl_DSMZ_unitig_0_quiver_consensus_240730_242166 or gnl_DSMZ_unitig_0_quiver_consensus_2675802_2677316 or gnl_DSMZ_unitig_0_quiver_consensus_3129301_3130752 or gnl_DSMZ_unitig_0_quiver_consensus_3474543_3475964 or gnl_DSMZ_unitig_0_quiver_consensus_3929091_3930542 or gnl_DSMZ_unitig_0_quiver_consensus_398718_397255 or gnl_DSMZ_unitig_0_quiver_consensus_4062040_4060589 or gnl_DSMZ_unitig_0_quiver_consensus_4098407_4096932 or gnl_DSMZ_unitig_0_quiver_consensus_4192410_4190968 or gnl_DSMZ_unitig_0_quiver_consensus_4339104_4340543 or gnl_DSMZ_unitig_0_quiver_consensus_5575875_5574460 or gnl_DSMZ_unitig_0_quiver_consensus_6231957_6233459 or gnl_DSMZ_unitig_0_quiver_consensus_6529508_6530965 or gnl_DSMZ_unitig_0_quiver_consensus_6630116_6631471 or gnl_DSMZ_unitig_0_quiver_consensus_6859512_6858040 | -
N-acylsphingosine amidohydrolase | H2O + Dihydroceramide -> Carboxylic acid + Sphinganine | cytosol | 3.5.1.23 | gnl_DSMZ_unitig_0_quiver_consensus_3378022_3376079 | -
Phytoceramide amidohydrolase | H2O + Ceramide II -> Carboxylic acid + Phytosphingosine | cytosol | 3.5.1.23 | gnl_DSMZ_unitig_0_quiver_consensus_3378022_3376079 | -
FACOAL140(ISO) | ATP + CoA + fa1 -> PPi + AMP + fa1coa | cytosol | 6.2.1.3 | gnl_DSMZ_unitig_0_quiver_consensus_3200476_3202149 or gnl_DSMZ_unitig_0_quiver_consensus_4565180_4563591 or gnl_DSMZ_unitig_0_quiver_consensus_5015478_5013751 or gnl_DSMZ_unitig_0_quiver_consensus_5258049_5256388 or gnl_DSMZ_unitig_0_quiver_consensus_5260070_5258406 | -
FACOAL150(anteiso) | ATP + CoA + fa4 -> PPi + AMP + fa4coa | cytosol | 6.2.1.3 | gnl_DSMZ_unitig_0_quiver_consensus_3200476_3202149 or gnl_DSMZ_unitig_0_quiver_consensus_4565180_4563591 or gnl_DSMZ_unitig_0_quiver_consensus_5015478_5013751 or gnl_DSMZ_unitig_0_quiver_consensus_5258049_5256388 or gnl_DSMZ_unitig_0_quiver_consensus_5260070_5258406 | -
FACOAL150(ISO) | ATP + CoA + fa3 -> PPi + AMP + fa3coa | cytosol | 6.2.1.3 | gnl_DSMZ_unitig_0_quiver_consensus_3200476_3202149 or gnl_DSMZ_unitig_0_quiver_consensus_4565180_4563591 or gnl_DSMZ_unitig_0_quiver_consensus_5015478_5013751 or gnl_DSMZ_unitig_0_quiver_consensus_5258049_5256388 or gnl_DSMZ_unitig_0_quiver_consensus_5260070_5258406 | -
FACOAL160(ISO) | ATP + CoA + fa6 -> PPi + AMP + fa6coa | cytosol | 6.2.1.3 | gnl_DSMZ_unitig_0_quiver_consensus_3200476_3202149 or gnl_DSMZ_unitig_0_quiver_consensus_4565180_4563591 or gnl_DSMZ_unitig_0_quiver_consensus_5015478_5013751 or gnl_DSMZ_unitig_0_quiver_consensus_5258049_5256388 or gnl_DSMZ_unitig_0_quiver_consensus_5260070_5258406 | -
FACOAL170(anteiso) | ATP + CoA + fa12 -> PPi + AMP + fa12coa | cytosol | 6.2.1.3 | gnl_DSMZ_unitig_0_quiver_consensus_3200476_3202149 or gnl_DSMZ_unitig_0_quiver_consensus_4565180_4563591 or gnl_DSMZ_unitig_0_quiver_consensus_5015478_5013751 or gnl_DSMZ_unitig_0_quiver_consensus_5258049_5256388 or gnl_DSMZ_unitig_0_quiver_consensus_5260070_5258406 | -
FACOAL170(ISO) | ATP + CoA + fa11 -> PPi + AMP + fa11coa | cytosol | 6.2.1.3 | gnl_DSMZ_unitig_0_quiver_consensus_3200476_3202149 or gnl_DSMZ_unitig_0_quiver_consensus_4565180_4563591 or gnl_DSMZ_unitig_0_quiver_consensus_5015478_5013751 or gnl_DSMZ_unitig_0_quiver_consensus_5258049_5256388 or gnl_DSMZ_unitig_0_quiver_consensus_5260070_5258406 | -
acyl-coenzyme A ligase | ATP + CoA + Myristic acid -> PPi + H+ + AMP + Myristoyl-CoA | cytosol | 6.2.1.3 | gnl_DSMZ_unitig_0_quiver_consensus_3200476_3202149 or gnl_DSMZ_unitig_0_quiver_consensus_4565180_4563591 or gnl_DSMZ_unitig_0_quiver_consensus_5015478_5013751 or gnl_DSMZ_unitig_0_quiver_consensus_5258049_5256388 or gnl_DSMZ_unitig_0_quiver_consensus_5260070_5258406 | -
fatty-acid-CoA ligase (decanoate transport via vectoral Co-A coupling) | ATP [cytosol] + CoA [cytosol] + H+ [extracellular space] + Decanoate [extracellular space] -> PPi [cytosol] + 2 H+ [cytosol] + AMP [cytosol] + Decanoyl-CoA [cytosol] | several | 6.2.1.3 | gnl_DSMZ_unitig_0_quiver_consensus_3200476_3202149 or gnl_DSMZ_unitig_0_quiver_consensus_4565180_4563591 or gnl_DSMZ_unitig_0_quiver_consensus_5015478_5013751 or gnl_DSMZ_unitig_0_quiver_consensus_5258049_5256388 or gnl_DSMZ_unitig_0_quiver_consensus_5260070_5258406 | -
fatty-acid-CoA ligase (dodecanoate transport via vectoral Co-A coupling) | ATP [cytosol] + CoA [cytosol] + H+ [extracellular space] + ddca [extracellular space] -> PPi [cytosol] + 2 H+ [cytosol] + AMP [cytosol] + Lauroyl-CoA [cytosol] | several | 6.2.1.3 | gnl_DSMZ_unitig_0_quiver_consensus_3200476_3202149 or gnl_DSMZ_unitig_0_quiver_consensus_4565180_4563591 or gnl_DSMZ_unitig_0_quiver_consensus_5015478_5013751 or gnl_DSMZ_unitig_0_quiver_consensus_5258049_5256388 or gnl_DSMZ_unitig_0_quiver_consensus_5260070_5258406 | -
fatty-acid-CoA ligase (tetradecanoate transport via vectoral Co-A coupling) | ATP [cytosol] + CoA [cytosol] + H+ [extracellular space] + Myristic acid [extracellular space] -> PPi [cytosol] + 2 H+ [cytosol] + AMP [cytosol] + Myristoyl-CoA [cytosol] | several | 6.2.1.3 | gnl_DSMZ_unitig_0_quiver_consensus_3200476_3202149 or gnl_DSMZ_unitig_0_quiver_consensus_4565180_4563591 or gnl_DSMZ_unitig_0_quiver_consensus_5015478_5013751 or gnl_DSMZ_unitig_0_quiver_consensus_5258049_5256388 or gnl_DSMZ_unitig_0_quiver_consensus_5260070_5258406 | -
fatty-acid-CoA ligase (tetradecenoate transport via vectoral Co-A coupling) | ATP [cytosol] + CoA [cytosol] + H+ [extracellular space] + tetradecenoate [extracellular space] -> PPi [cytosol] + H+ [cytosol] + AMP [cytosol] + Tetradecenoyl-CoA [cytosol] | several | 6.2.1.3 | gnl_DSMZ_unitig_0_quiver_consensus_3200476_3202149 or gnl_DSMZ_unitig_0_quiver_consensus_4565180_4563591 or gnl_DSMZ_unitig_0_quiver_consensus_5015478_5013751 or gnl_DSMZ_unitig_0_quiver_consensus_5258049_5256388 or gnl_DSMZ_unitig_0_quiver_consensus_5260070_5258406 | -
fatty-acid-CoA ligase (hexadecanoate transport via vectoral Co-A coupling) | ATP [cytosol] + CoA [cytosol] + H+ [extracellular space] + Palmitate [extracellular space] -> PPi [cytosol] + 2 H+ [cytosol] + AMP [cytosol] + Palmitoyl-CoA [cytosol] | several | 6.2.1.3 | gnl_DSMZ_unitig_0_quiver_consensus_3200476_3202149 or gnl_DSMZ_unitig_0_quiver_consensus_4565180_4563591 or gnl_DSMZ_unitig_0_quiver_consensus_5015478_5013751 or gnl_DSMZ_unitig_0_quiver_consensus_5258049_5256388 or gnl_DSMZ_unitig_0_quiver_consensus_5260070_5258406 | -
fatty-acid-CoA ligase (hexadecenoate transport via vectoral Co-A coupling) | ATP [cytosol] + CoA [cytosol] + H+ [extracellular space] + hexadecenoate [extracellular space] -> PPi [cytosol] + H+ [cytosol] + AMP [cytosol] + Hexadecenoyl-CoA [cytosol] | several | 6.2.1.3 | gnl_DSMZ_unitig_0_quiver_consensus_3200476_3202149 or gnl_DSMZ_unitig_0_quiver_consensus_4565180_4563591 or gnl_DSMZ_unitig_0_quiver_consensus_5015478_5013751 or gnl_DSMZ_unitig_0_quiver_consensus_5258049_5256388 or gnl_DSMZ_unitig_0_quiver_consensus_5260070_5258406 | -
fatty-acid-CoA ligase (octadecanoate transport via vectoral Co-A coupling) | ATP [cytosol] + CoA [cytosol] + H+ [extracellular space] + ocdca [extracellular space] -> PPi [cytosol] + 2 H+ [cytosol] + AMP [cytosol] + strcoa [cytosol] | several | 6.2.1.3 | gnl_DSMZ_unitig_0_quiver_consensus_3200476_3202149 or gnl_DSMZ_unitig_0_quiver_consensus_4565180_4563591 or gnl_DSMZ_unitig_0_quiver_consensus_5015478_5013751 or gnl_DSMZ_unitig_0_quiver_consensus_5258049_5256388 or gnl_DSMZ_unitig_0_quiver_consensus_5260070_5258406 | -
fatty-acid-CoA ligase (octadecenoate transport via vectoral Co-A coupling) | ATP [cytosol] + CoA [cytosol] + H+ [extracellular space] + octadecenoate [extracellular space] -> PPi [cytosol] + H+ [cytosol] + AMP [cytosol] + Octadecenoyl-CoA [cytosol] | several | 6.2.1.3 | gnl_DSMZ_unitig_0_quiver_consensus_3200476_3202149 or gnl_DSMZ_unitig_0_quiver_consensus_4565180_4563591 or gnl_DSMZ_unitig_0_quiver_consensus_5015478_5013751 or gnl_DSMZ_unitig_0_quiver_consensus_5258049_5256388 or gnl_DSMZ_unitig_0_quiver_consensus_5260070_5258406 | -
fatty-acid-CoA ligase (hexanoate transport via vectoral Co-A coupling) | ATP [cytosol] + CoA [cytosol] + H+ [extracellular space] + Hexanoate [extracellular space] -> PPi [cytosol] + 2 H+ [cytosol] + AMP [cytosol] + Hexanoyl-CoA [cytosol] | several | 6.2.1.3 | gnl_DSMZ_unitig_0_quiver_consensus_3200476_3202149 or gnl_DSMZ_unitig_0_quiver_consensus_4565180_4563591 or gnl_DSMZ_unitig_0_quiver_consensus_5015478_5013751 or gnl_DSMZ_unitig_0_quiver_consensus_5258049_5256388 or gnl_DSMZ_unitig_0_quiver_consensus_5260070_5258406 | -
fatty-acid-CoA ligase (octanoate transport via vectoral Co-A coupling) | ATP [cytosol] + CoA [cytosol] + H+ [extracellular space] + octanoate [extracellular space] -> PPi [cytosol] + 2 H+ [cytosol] + AMP [cytosol] + Octanoyl-CoA [cytosol] | several | 6.2.1.3 | gnl_DSMZ_unitig_0_quiver_consensus_3200476_3202149 or gnl_DSMZ_unitig_0_quiver_consensus_4565180_4563591 or gnl_DSMZ_unitig_0_quiver_consensus_5015478_5013751 or gnl_DSMZ_unitig_0_quiver_consensus_5258049_5256388 or gnl_DSMZ_unitig_0_quiver_consensus_5260070_5258406 | -
fatty-acid--CoA ligase (octadecynoate) | ATP + CoA + octadecynoate -> PPi + AMP + Octadecynoyl-CoA | cytosol | 6.2.1.3 | gnl_DSMZ_unitig_0_quiver_consensus_3200476_3202149 or gnl_DSMZ_unitig_0_quiver_consensus_4565180_4563591 or gnl_DSMZ_unitig_0_quiver_consensus_5015478_5013751 or gnl_DSMZ_unitig_0_quiver_consensus_5258049_5256388 or gnl_DSMZ_unitig_0_quiver_consensus_5260070_5258406 | -
acyl-coenzyme A ligase | ATP + CoA + ocdca -> PPi + H+ + AMP + strcoa | cytosol | 6.2.1.3 | gnl_DSMZ_unitig_0_quiver_consensus_3200476_3202149 or gnl_DSMZ_unitig_0_quiver_consensus_4565180_4563591 or gnl_DSMZ_unitig_0_quiver_consensus_5015478_5013751 or gnl_DSMZ_unitig_0_quiver_consensus_5258049_5256388 or gnl_DSMZ_unitig_0_quiver_consensus_5260070_5258406 | -
acyl-coenzyme A ligase | ATP + CoA + ddca -> PPi + H+ + AMP + Lauroyl-CoA | cytosol | 6.2.1.3 | gnl_DSMZ_unitig_0_quiver_consensus_3200476_3202149 or gnl_DSMZ_unitig_0_quiver_consensus_4565180_4563591 or gnl_DSMZ_unitig_0_quiver_consensus_5015478_5013751 or gnl_DSMZ_unitig_0_quiver_consensus_5258049_5256388 or gnl_DSMZ_unitig_0_quiver_consensus_5260070_5258406 | -
fatty-acid--CoA ligase (decanoate), peroxisomal | ATP + CoA + Decanoate -> PPi + H+ + AMP + Decanoyl-CoA | cytosol | 6.2.1.3 | gnl_DSMZ_unitig_0_quiver_consensus_3200476_3202149 or gnl_DSMZ_unitig_0_quiver_consensus_4565180_4563591 or gnl_DSMZ_unitig_0_quiver_consensus_5015478_5013751 or gnl_DSMZ_unitig_0_quiver_consensus_5258049_5256388 or gnl_DSMZ_unitig_0_quiver_consensus_5260070_5258406 | -
1-octanal dehydrogenase (NAD+) | H2O + NAD + octanal <-> 2 H+ + NADH + octanoate | cytosol | 1.2.1.3, 1.1.1.70 | gnl_DSMZ_unitig_0_quiver_consensus_1266793_1265372 or gnl_DSMZ_unitig_0_quiver_consensus_1271596_1270181 or gnl_DSMZ_unitig_0_quiver_consensus_2336076_2337554 or gnl_DSMZ_unitig_0_quiver_consensus_240730_242166 or gnl_DSMZ_unitig_0_quiver_consensus_2675802_2677316 or gnl_DSMZ_unitig_0_quiver_consensus_3129301_3130752 or gnl_DSMZ_unitig_0_quiver_consensus_3474543_3475964 or gnl_DSMZ_unitig_0_quiver_consensus_3929091_3930542 or gnl_DSMZ_unitig_0_quiver_consensus_398718_397255 or gnl_DSMZ_unitig_0_quiver_consensus_4062040_4060589 or gnl_DSMZ_unitig_0_quiver_consensus_4098407_4096932 or gnl_DSMZ_unitig_0_quiver_consensus_4192410_4190968 or gnl_DSMZ_unitig_0_quiver_consensus_4339104_4340543 or gnl_DSMZ_unitig_0_quiver_consensus_5575875_5574460 or gnl_DSMZ_unitig_0_quiver_consensus_6231957_6233459 or gnl_DSMZ_unitig_0_quiver_consensus_6529508_6530965 or gnl_DSMZ_unitig_0_quiver_consensus_6630116_6631471 or gnl_DSMZ_unitig_0_quiver_consensus_6859512_6858040 | -
octanoyl-CoA ligase | ATP + CoA + octanoate -> PPi + H+ + AMP + Octanoyl-CoA | cytosol | 6.2.1.3 | gnl_DSMZ_unitig_0_quiver_consensus_3200476_3202149 or gnl_DSMZ_unitig_0_quiver_consensus_4565180_4563591 or gnl_DSMZ_unitig_0_quiver_consensus_5015478_5013751 or gnl_DSMZ_unitig_0_quiver_consensus_5258049_5256388 or gnl_DSMZ_unitig_0_quiver_consensus_5260070_5258406 | -
fatty aldehyde dehydrogenase | H2O + NAD + 1-Octanal <-> 2 H+ + NADH + octanoate | cytosol | 1.2.1.3, 1.1.1.70 | gnl_DSMZ_unitig_0_quiver_consensus_1266793_1265372 or gnl_DSMZ_unitig_0_quiver_consensus_1271596_1270181 or gnl_DSMZ_unitig_0_quiver_consensus_2336076_2337554 or gnl_DSMZ_unitig_0_quiver_consensus_240730_242166 or gnl_DSMZ_unitig_0_quiver_consensus_2675802_2677316 or gnl_DSMZ_unitig_0_quiver_consensus_3129301_3130752 or gnl_DSMZ_unitig_0_quiver_consensus_3474543_3475964 or gnl_DSMZ_unitig_0_quiver_consensus_3929091_3930542 or gnl_DSMZ_unitig_0_quiver_consensus_398718_397255 or gnl_DSMZ_unitig_0_quiver_consensus_4062040_4060589 or gnl_DSMZ_unitig_0_quiver_consensus_4098407_4096932 or gnl_DSMZ_unitig_0_quiver_consensus_4192410_4190968 or gnl_DSMZ_unitig_0_quiver_consensus_4339104_4340543 or gnl_DSMZ_unitig_0_quiver_consensus_5575875_5574460 or gnl_DSMZ_unitig_0_quiver_consensus_6231957_6233459 or gnl_DSMZ_unitig_0_quiver_consensus_6529508_6530965 or gnl_DSMZ_unitig_0_quiver_consensus_6630116_6631471 or gnl_DSMZ_unitig_0_quiver_consensus_6859512_6858040 | -
fatty-acid--CoA ligase (Iso-C16:1) | ATP + CoA + Fatty acid (Iso-C16:1) <-> PPi + H+ + AMP + Iso-C16:1 CoA | cytosol | 6.2.1.3 | gnl_DSMZ_unitig_0_quiver_consensus_3200476_3202149 or gnl_DSMZ_unitig_0_quiver_consensus_4565180_4563591 or gnl_DSMZ_unitig_0_quiver_consensus_5015478_5013751 or gnl_DSMZ_unitig_0_quiver_consensus_5258049_5256388 or gnl_DSMZ_unitig_0_quiver_consensus_5260070_5258406 | -
fatty-acid--CoA ligase (anteiso-C17:1) | ATP + CoA + Fatty acid (Anteiso-C17:1) <-> PPi + H+ + AMP + Anteiso-C17:1 CoA | cytosol | 6.2.1.3 | gnl_DSMZ_unitig_0_quiver_consensus_3200476_3202149 or gnl_DSMZ_unitig_0_quiver_consensus_4565180_4563591 or gnl_DSMZ_unitig_0_quiver_consensus_5015478_5013751 or gnl_DSMZ_unitig_0_quiver_consensus_5258049_5256388 or gnl_DSMZ_unitig_0_quiver_consensus_5260070_5258406 | -
fatty-acid--CoA ligase (Iso-C17:1) | ATP + CoA + Fatty acid (Iso-C17:1) <-> PPi + H+ + AMP + Iso-C17:1 CoA | cytosol | 6.2.1.3 | gnl_DSMZ_unitig_0_quiver_consensus_3200476_3202149 or gnl_DSMZ_unitig_0_quiver_consensus_4565180_4563591 or gnl_DSMZ_unitig_0_quiver_consensus_5015478_5013751 or gnl_DSMZ_unitig_0_quiver_consensus_5258049_5256388 or gnl_DSMZ_unitig_0_quiver_consensus_5260070_5258406 | -
fatty-acid--CoA ligase (Iso-C14:0) | ATP + CoA + fa1 -> PPi + AMP + Iso-C14:0 CoA | cytosol | 6.2.1.3 | gnl_DSMZ_unitig_0_quiver_consensus_3200476_3202149 or gnl_DSMZ_unitig_0_quiver_consensus_4565180_4563591 or gnl_DSMZ_unitig_0_quiver_consensus_5015478_5013751 or gnl_DSMZ_unitig_0_quiver_consensus_5258049_5256388 or gnl_DSMZ_unitig_0_quiver_consensus_5260070_5258406 | -
fatty-acid--CoA ligase (anteiso-C15:0) | ATP + CoA + fa4 -> PPi + AMP + Anteiso-C15:0 CoA | cytosol | 6.2.1.3 | gnl_DSMZ_unitig_0_quiver_consensus_3200476_3202149 or gnl_DSMZ_unitig_0_quiver_consensus_4565180_4563591 or gnl_DSMZ_unitig_0_quiver_consensus_5015478_5013751 or gnl_DSMZ_unitig_0_quiver_consensus_5258049_5256388 or gnl_DSMZ_unitig_0_quiver_consensus_5260070_5258406 | -
fatty-acid--CoA ligase (Iso-C15:0) | ATP + CoA + fa3 -> PPi + AMP + Iso-C15:0 CoA | cytosol | 6.2.1.3 | gnl_DSMZ_unitig_0_quiver_consensus_3200476_3202149 or gnl_DSMZ_unitig_0_quiver_consensus_4565180_4563591 or gnl_DSMZ_unitig_0_quiver_consensus_5015478_5013751 or gnl_DSMZ_unitig_0_quiver_consensus_5258049_5256388 or gnl_DSMZ_unitig_0_quiver_consensus_5260070_5258406 | -
fatty-acid--CoA ligase (Iso-C16:0) | ATP + CoA + fa6 -> PPi + AMP + Iso-C16:0 CoA | cytosol | 6.2.1.3 | gnl_DSMZ_unitig_0_quiver_consensus_3200476_3202149 or gnl_DSMZ_unitig_0_quiver_consensus_4565180_4563591 or gnl_DSMZ_unitig_0_quiver_consensus_5015478_5013751 or gnl_DSMZ_unitig_0_quiver_consensus_5258049_5256388 or gnl_DSMZ_unitig_0_quiver_consensus_5260070_5258406 | -
fatty-acid--CoA ligase (Iso-C17:0) | ATP + CoA + fa11 -> PPi + AMP + Iso-C17:0 CoA | cytosol | 6.2.1.3 | gnl_DSMZ_unitig_0_quiver_consensus_3200476_3202149 or gnl_DSMZ_unitig_0_quiver_consensus_4565180_4563591 or gnl_DSMZ_unitig_0_quiver_consensus_5015478_5013751 or gnl_DSMZ_unitig_0_quiver_consensus_5258049_5256388 or gnl_DSMZ_unitig_0_quiver_consensus_5260070_5258406 | -
acyl coa transferase (c18:1(c9)) | ATP + CoA + Oleate -> PPi + H+ + AMP + cis-octadec-9-enoyl-coa | cytosol | 6.2.1.3 | gnl_DSMZ_unitig_0_quiver_consensus_3200476_3202149 or gnl_DSMZ_unitig_0_quiver_consensus_4565180_4563591 or gnl_DSMZ_unitig_0_quiver_consensus_5015478_5013751 or gnl_DSMZ_unitig_0_quiver_consensus_5258049_5256388 or gnl_DSMZ_unitig_0_quiver_consensus_5260070_5258406 | -
3-Butyn-1-al:NAD+ oxidoreductase | H2O + NAD + 3-Butyn-1-al <-> 2 H+ + NADH + 3-Butynoate | cytosol | 1.2.1.3, 1.1.1.70 | gnl_DSMZ_unitig_0_quiver_consensus_1266793_1265372 or gnl_DSMZ_unitig_0_quiver_consensus_1271596_1270181 or gnl_DSMZ_unitig_0_quiver_consensus_2336076_2337554 or gnl_DSMZ_unitig_0_quiver_consensus_240730_242166 or gnl_DSMZ_unitig_0_quiver_consensus_2675802_2677316 or gnl_DSMZ_unitig_0_quiver_consensus_3129301_3130752 or gnl_DSMZ_unitig_0_quiver_consensus_3474543_3475964 or gnl_DSMZ_unitig_0_quiver_consensus_3929091_3930542 or gnl_DSMZ_unitig_0_quiver_consensus_398718_397255 or gnl_DSMZ_unitig_0_quiver_consensus_4062040_4060589 or gnl_DSMZ_unitig_0_quiver_consensus_4098407_4096932 or gnl_DSMZ_unitig_0_quiver_consensus_4192410_4190968 or gnl_DSMZ_unitig_0_quiver_consensus_4339104_4340543 or gnl_DSMZ_unitig_0_quiver_consensus_5575875_5574460 or gnl_DSMZ_unitig_0_quiver_consensus_6231957_6233459 or gnl_DSMZ_unitig_0_quiver_consensus_6529508_6530965 or gnl_DSMZ_unitig_0_quiver_consensus_6630116_6631471 or gnl_DSMZ_unitig_0_quiver_consensus_6859512_6858040 | -

Subsystem: ceramide degradation by alpha-oxidation